One subsystem of EMBL GEMs Lactobacillus brevis ATCC 367, a genome-scale metabolic model of Lactobacillus brevis ATCC 367: 68 reactions and 50 genes.
The model file names no subsystems; reactions are grouped by the subsystem or pathway that their identifiers have in BiGG, VMH, KEGG or MetaCyc, so a group may be only a fragment of its pathway.

1. 2hh24dd hydratase
   H2O + 2-Hydroxyhepta-2-4-dienedioate → 2,4-Dihydroxyhept-2-enedioate  (cytosol)
   Genes: WP_011668806.1

2. 2,4-dihydroxyhept-2-ene-1,7-dioic acid aldolase, EC 4.1.2.52
   2,4-Dihydroxyhept-2-enedioate → Pyruvate + Succinic semialdehyde  (cytosol)

3. Arbutin 6-phosphate glucohydrolase, EC 3.2.1.86
   Arbutin 6-phosphate + H2O → D-Glucose 6-phosphate + Hydroquinone  (cytosol)
   Genes: WP_011667249.1

4. Phosphoglucomutase, EC 5.4.2.5
   D-Glucose 1-phosphate ⇌ D-Glucose 6-phosphate  (cytosol)
   Genes: WP_011667329.1 or WP_011667461.1

5. Alpha,alpha-trehalose-phosphate synthase (UDP-forming), EC 2.4.1.15
   D-Glucose 6-phosphate + UDPglucose → H+ + Alpha,alpha'-Trehalose 6-phosphate + UDP  (cytosol)

6. Trehalose-6-phosphate hydrolase, EC 3.2.1.93
   H2O + Alpha,alpha'-Trehalose 6-phosphate → D-Glucose 6-phosphate + D-Glucose  (cytosol)
   Genes: WP_011668752.1

7. Xylose isomerase, EC 5.3.1.5
   D-Glucose ⇌ D-Fructose  (cytosol)
   Genes: WP_011666984.1

8. Hexokinase (D-fructose:ATP), EC 2.7.1.4
   ATP + D-Fructose → ADP + D-Fructose 6-phosphate + H+  (cytosol)
   Genes: WP_011668737.1

9. D-fructose 6-phosphate phosphatase
   D-Fructose 6-phosphate + H2O → D-Fructose + Phosphate  (cytosol)
   Genes: WP_011667155.1

10. Mannose-6-phosphate isomerase, EC 5.3.1.8
   D-Mannose 6-phosphate ⇌ D-Fructose 6-phosphate  (cytosol)
   Genes: WP_011668465.1

11. N-acetylmuramate 6-phosphate hydrolase, EC 4.2.1.126
   N-acetylmuramate 6-phosphate + H2O → N-Acetyl-D-glucosamine 6-phosphate + D-Lactate  (cytosol)
   Genes: WP_015473879.1

12. N-acetylglucosamine-6-phosphate deacetylase, EC 3.5.1.25
   N-Acetyl-D-glucosamine 6-phosphate + H2O → Acetate + D-Glucosamine 6-phosphate  (cytosol)
   Genes: WP_011667314.1

13. Glucosamine-6-phosphate deaminase, EC 3.5.99.6
   D-Glucosamine 6-phosphate + H2O → D-Fructose 6-phosphate + Ammonium  (cytosol)
   Genes: WP_011667464.1

14. N-acetylmannosamine 6-phosphate epimerase, EC 5.1.3.9
   N-Acetyl-D-mannosamine 6-phosphate ⇌ N-Acetyl-D-glucosamine 6-phosphate  (cytosol)

15. Adenosine hydrolase, EC 3.2.2.8
   Adenosine + H2O → Adenine + D-Ribose  (cytosol)
   Genes: WP_011668848.1

16. Ribokinase, EC 2.7.1.15
   ATP + D-Ribose → ADP + H+ + Alpha-D-Ribose 5-phosphate  (cytosol)
   Genes: WP_011668092.1

17. Phosphopentomutase, EC 5.4.2, 5.4.2.2, 5.4.2.7
   Alpha-D-Ribose 1-phosphate ⇌ Alpha-D-Ribose 5-phosphate  (cytosol)
   Genes: WP_011668297.1

18. Ribose 5-phosphate phosphatase
   H2O + Alpha-D-Ribose 5-phosphate → Phosphate + D-Ribose  (cytosol)
   Genes: WP_011667155.1

19. N-acetyl-D-mannosamine kinase, EC 2.7.1.60
   N-Acetyl-D-mannosamine + ATP → N-Acetyl-D-mannosamine 6-phosphate + ADP + H+  (cytosol)
   Genes: hprK

20. L-fucose isomerase, EC 5.3.1.3
   D Arabinose ⇌ D-Ribulose  (cytosol)
   Genes: WP_011667969.1

21. L-arabinose isomerase, EC 5.3.1.4
   L-Arabinose ⇌ L-Ribulose  (cytosol)
   Genes: WP_011668359.1

22. L-ribulokinase (L-ribulose), EC 2.7.1.16
   ATP + L-Ribulose → ADP + H+ + L-Ribulose 5-phosphate  (cytosol)
   Genes: WP_011668361.1

23. L-ribulose-phosphate 4-epimerase, EC 5.1.3.4
   L-Ribulose 5-phosphate ⇌ D-Xylulose 5-phosphate  (cytosol)
   Genes: DQN51_RS09130

24. Arginine deiminase, EC 3.5.3.6
   L-Arginine + H2O → L-Citrulline + Ammonium  (cytosol)
   Genes: arcA

25. 6-phospho-beta-glucosidase
   H2O + 6pgg c → D-Glucose 6-phosphate + D-Glucose  (cytosol)
   Genes: WP_011667249.1

26. Cytidine hydrolase, EC 3.2.2.8
   Cytidine + H2O → Cytosine + D-Ribose  (cytosol)
   Genes: WP_011668432.1 or WP_011668760.1 or WP_011668848.1

27. Deoxyribokinase, EC 2.7.1.15
   ATP + Deoxyribose → 2-Deoxy-D-ribose 5-phosphate + ADP + H+  (cytosol)
   Genes: WP_011668092.1

28. Deoxyribose-phosphate aldolase, EC 4.1.2.4
   2-Deoxy-D-ribose 5-phosphate → Acetaldehyde + Glyceraldehyde 3-phosphate  (cytosol)
   Genes: deoC

29. Phosphopentomutase 2 (deoxyribose), EC 5.4.2.7
   2-Deoxy-D-ribose 1-phosphate ⇌ 2-Deoxy-D-ribose 5-phosphate  (cytosol)
   Genes: WP_011668297.1

30. A-galactosidase (melibiose), EC 3.2.1.22
   H2O + Melibiose → D-Galactose + D-Glucose  (cytosol)
   Genes: WP_011666943.1 or WP_011668376.1

31. Galactokinase, EC 2.7.1.6
   ATP + D-Galactose ⇌ ADP + Alpha-D-Galactose 1-phosphate + H+  (cytosol)
   Genes: WP_011668585.1

32. Gluconokinase, EC 2.7.1.12
   ATP + D-Gluconate → 6-Phospho-D-gluconate + ADP + H+  (cytosol)
   Genes: WP_011668288.1

33. Glucuronate isomerase (D-glucuronate), EC 5.3.1.12
   D-Glucuronate ⇌ D-Fructuronate  (cytosol)
   Genes: WP_011666941.1

34. Mannonate oxidoreductase, EC 1.1.1.57
   D-Mannonate + NAD+ ⇌ D-Fructuronate + H+ + NADH  (cytosol)
   Genes: WP_011666945.1

35. Glucuronate isomerase (D-galacturonate), EC 5.3.1.12
   D-Galacturonate ⇌ D-Tagaturonate  (cytosol)
   Genes: WP_011666941.1

36. 3-hydroxyadipyl-CoA dehydrogenase (NAD+), EC 1.1.1.35
   (3S)-3-Hydroxyadipyl-CoA + NAD+ ⇌ H+ + NADH + 3-Oxoadipyl-CoA  (cytosol)

37. Hydroxypyruvate reductase (NADH), EC 1.1.1.81
   H+ + Hydroxypyruvate + NADH → (R)-Glycerate + NAD+  (cytosol)
   Genes: WP_011666948.1 or WP_011668237.1

38. B-galactosidase, EC 3.2.1.23
   H2O + Lactose → D-Galactose + D-Glucose  (cytosol)
   Genes: WP_011668828.1

39. B-galactosidase, EC 3.2.1.23
   H2O + Lactose → D-Galactose + D-Glucose  (periplasm)

40. Lactaldehyde dehydrogenase, EC 1.2.1.22
   H2O + L-Lactaldehyde + NAD+ → 2 H+ + L-Lactate + NADH  (cytosol)

41. Maltodextrin glucosidase (maltoheptaose), EC 3.2.1.20
   H2O + Maltoheptaose → D-Glucose + Maltohexaose  (cytosol)
   Genes: WP_011666943.1 or WP_011668752.1

42. Maltodextrin glucosidase (maltohexaose), EC 3.2.1.20
   H2O + Maltohexaose → D-Glucose + Maltopentaose  (cytosol)
   Genes: WP_011666943.1 or WP_011668752.1

43. Maltodextrin glucosidase (maltopentaose), EC 3.2.1.74
   H2O + Maltopentaose → D-Glucose + Maltotetraose  (cytosol)
   Genes: WP_011666943.1 or WP_011668752.1

44. Maltodextrin glucosidase (maltotetraose)
   H2O + Maltotetraose → D-Glucose + Maltotriose  (cytosol)
   Genes: WP_011666943.1 or WP_011668752.1

45. Maltodextrin glucosidase (maltotriose), EC 3.2.1.20
   H2O + Maltotriose → D-Glucose + Maltose  (cytosol)
   Genes: WP_011666943.1 or WP_011668752.1

46. Methylmalonyl-CoA mutase, EC 5.4.99.2
   Succinyl-CoA → (R)-Methylmalonyl-CoA  (cytosol)
   Genes: WP_011668801.1

47. Methylmalonyl-CoA epimerase, EC 5.1.99.1
   (R)-Methylmalonyl-CoA ⇌ (S)-Methylmalonyl-CoA  (cytosol)

48. D-mannonate hydrolyase, EC 4.2.1.8
   D-Mannonate → 2-Dehydro-3-deoxy-D-gluconate + H2O  (cytosol)
   Genes: WP_011666952.1

49. 2-dehydro-3-deoxygluconokinase, EC 2.7.1.45
   2-Dehydro-3-deoxy-D-gluconate + ATP → 2-Dehydro-3-deoxy-D-gluconate 6-phosphate + ADP + H+  (cytosol)
   Genes: WP_011667119.1

50. Phenylacetate-CoA ligase, EC 6.2.1.30
   ATP + CoA + Phenylacetic acid → AMP + Phenylacetyl-CoA + Diphosphate  (cytosol)

51. Phosphoglycolate phosphatase, EC 3.1.3.18
   2-Phosphoglycolate + H2O → Glycolate + Phosphate  (cytosol)
   Genes: WP_011667329.1 or WP_011667504.1

52. Glycolate oxidase
   Glycolate + Ubiquinone-8 → Glyoxylate + Ubiquinol-8  (cytosol)

53. Phosphomannomutase, EC 5.4.2.8
   D-Mannose 1-phosphate ⇌ D-Mannose 6-phosphate  (cytosol)
   Genes: DQN51_RS09955

54. Mannose 6-phosphate phosphatase
   H2O + D-Mannose 6-phosphate → D-Mannose + Phosphate  (cytosol)
   Genes: WP_011667155.1

55. Propanediol dehydratase, EC 4.2.1.28
   (S)-Propane-1,2-diol → H2O + Propanal  (cytosol)
   Genes: DQN51_RS08455 and WP_011668317.1 and WP_011668318.1

56. Sucrose hydrolyzing enzyme, EC 3.2.1.48
   H2O + Sucrose → D-Fructose + D-Glucose  (cytosol)
   Genes: WP_011668752.1

57. UDPglucose 4-epimerase, EC 5.1.3.2
   UDPglucose ⇌ UDPgalactose  (cytosol)
   Genes: WP_011668584.1

58. Uridine hydrolase, EC 3.2.2.3
   H2O + Uridine → D-Ribose + Uracil  (cytosol)
   Genes: WP_011668432.1 or WP_011668760.1 or WP_011668848.1

59. 3-methyl-2-oxobutanoate dehydrogenase (ferredoxin)
   3-Methyl-2-oxobutanoate + CoA + Ferredoxin (oxidized form 4:2) ⇌ CO2 + H+ + Isobutyryl-CoA + Ferredoxin (reduced form 4:2)  (cytosol)

60. Xylose isomerase, EC 5.3.1.5
   D-Xylose ⇌ D-Xylulose  (cytosol)
   Genes: WP_011666984.1

61. Xylulokinase, EC 2.7.1.17
   ATP + D-Xylulose → ADP + H+ + D-Xylulose 5-phosphate  (cytosol)
   Genes: WP_011666985.1

62. Acetate-CoA ligase (ADP-forming), EC 6.2.1.13
   ATP + CoA + Propionate (n-C3:0) → ADP + Phosphate + Propanoyl-CoA  (cytosol)

63. Phosphate acetyltransferase, EC 2.3.1.8
   Phosphate + Propanoyl-CoA → CoA + Propanoyl phosphate  (cytosol)
   Genes: WP_011667449.1

64. Propionate kinase, EC 2.7.2.15
   ADP + Propanoyl phosphate ⇌ ATP + Propionate (n-C3:0)  (cytosol)
   Genes: DQN51_RS04435 or WP_011668304.1

65. Glycerol-3-phosphate dehydrogenase (NADP), EC 1.1.1.94
   Glycerol 3-phosphate + NADP+ ⇌ Dihydroxyacetone phosphate + H+ + NADPH  (cytosol)
   Genes: DQN51_RS03405

66. Glycerol-3-phosphatase, EC 3.1.3.21
   Glycerol 3-phosphate + H2O → Glycerol + Phosphate  (cytosol)
   Genes: WP_011667155.1

67. Glycerol dehydrogenase, EC 1.1.1.6
   Glycerol + NAD+ → Dihydroxyacetone + H+ + NADH  (cytosol)
   Genes: WP_011668739.1

68. Glycerol kinase, EC 2.7.1.30
   ATP + Glycerol → ADP + Glycerol 3-phosphate + H+  (cytosol)
   Genes: WP_011667032.1 or WP_011667623.1

Genes: WP_011668806.1, WP_011667249.1, WP_015473879.1, WP_011668848.1, WP_011667314.1, hprK, WP_011667969.1, WP_011668359.1, arcA, WP_011668432.1, WP_011668760.1, WP_011667119.1, WP_011668092.1, deoC, WP_011667155.1, DQN51_RS03405, WP_011667464.1, WP_011668585.1, WP_011666943.1, WP_011668376.1, WP_011668739.1, WP_011667032.1, WP_011667623.1, WP_011668288.1, WP_011666941.1, WP_011668737.1, WP_011666948.1, WP_011668237.1, WP_011668828.1, WP_011668465.1, WP_011666945.1, WP_011668752.1, WP_011668801.1, WP_011666952.1, WP_011667329.1, WP_011667504.1, WP_011667461.1, DQN51_RS09955, DQN51_RS04435, WP_011668304.1, DQN51_RS08455, WP_011668317.1, WP_011668318.1, WP_011668297.1, WP_011667449.1, WP_011668361.1, DQN51_RS09130, WP_011668584.1, WP_011666984.1, WP_011666985.1

Subsystem: Alternate Carbon Metabolism